One subsystem of Model Exported from COBRA Toolbox (emilpaulitz/PCM), a genome-scale metabolic model of an organism or community that the file does not name: 13 reactions and 2 genes.

- H2O, water + NAD+ + 0.00900115 prot_Q94A82 -> Adenosine 5-monophosphate + 2 H+, proton + Nicotinamide D-ribonucleotide in the chloroplast. NAD+ phosphohydrolase (EC 3.6.1.22, 3.6.1.9), encoded by At5g20070. Imported from aragem model, gpr from Uniprot
- Adenosine 5-triphosphate + H+, proton + Nicotinamide D-ribonucleotide + 0.447799 prot_standard -> Diphosphate, Pyrophosphate + NAD+ in the chloroplast. ATP:nicotinamide-nucleotide adenylyltransferase (EC 2.7.7.1, 2.7.7.18), no gene assigned. Evidence and GPR from Uniprot or BRENDA
- H2O, water + H+, proton + Nicotinamide + 0.447799 prot_standard -> Nicotinate + Ammonia in the chloroplast. nicotinamide amidohydrolase (EC 3.5.1.19), no gene assigned. Evidence and GPR from Uniprot or BRENDA
- H2O, water + Adenosine 5-triphosphate + Nicotinate + 5-Phosphoribosyl 1-pyrophosphate + 0.447799 prot_standard -> Adenosine 5-diphosphate + Orthophosphate + Diphosphate, Pyrophosphate + H+, proton + Nicotinic acid ribonucleotide in the chloroplast. 5-phospho-alpha-D-ribose 1-diphosphate:nicotinate ligase (ADP, diphosphate-forming) (EC 6.3.4.21), no gene assigned. Evidence and GPR from Uniprot or BRENDA
- Adenosine 5-triphosphate + H+, proton + Nicotinic acid ribonucleotide + 0.447799 prot_standard -> Diphosphate, Pyrophosphate + Deamino-NAD+ in the chloroplast. ATP:nicotinamide-nucleotide adenylyltransferase (EC 2.7.7.1, 2.7.7.18), no gene assigned. Evidence and GPR from Uniprot or BRENDA
- Adenosine 5-triphosphate + Deamino-NAD+ + Ammonia + 0.447799 prot_standard -> Adenosine 5-monophosphate + Diphosphate, Pyrophosphate + H+, proton + NAD+ in the chloroplast. deamido-NAD+:ammonia ligase (AMP-forming) (EC 6.3.1.5, 6.3.5.1), no gene assigned. Evidence and GPR from Uniprot or BRENDA
- H2O, water + Adenosine 5-triphosphate + Glutamine + Deamino-NAD+ + 0.447799 prot_standard -> Adenosine 5-monophosphate + Diphosphate, Pyrophosphate + Glutamate + H+, proton + NAD+ in the chloroplast. deamido-NAD+:L-glutamine amido-ligase (AMP-forming) (EC 6.3.5.1), no gene assigned. Evidence and GPR from Uniprot or BRENDA
- H2O, water + Deamino-NAD+ + 0.00900115 prot_Q94A82 -> Adenosine 5-monophosphate + 2 H+, proton + Nicotinic acid ribonucleotide in the chloroplast. deamino-NAD+ nucleotidohydrolase (EC 3.6.1.22, 3.6.1.9), encoded by At5g20070. Imported from aragem model, gpr from Uniprot
- NADPH + NAD+ + 0.447799 prot_standard -> NADH + NADP+ in the chloroplast. NADPH:NAD+ oxidoreductase (EC 1.6.1.1, 1.6.1.2, 1.6.1.3), no gene assigned.
- NADH + NADP+ + 0.447799 prot_standard -> NADPH + NAD+ in the chloroplast. NADPH:NAD+ oxidoreductase (reversible) (EC 1.6.1.1, 1.6.1.2, 1.6.1.3), no gene assigned.
- H2O, water + NADP+ + 0.447799 prot_standard -> Orthophosphate + NAD+ in the chloroplast. NADP+ 2'-phosphohydrolase (EC 3.1.3.108), no gene assigned. Evidence and GPR from Uniprot or BRENDA
- O2, oxygen + Aspartate + 1.56284 prot_G01330 -> Hydrogen peroxide + iminoaspartate in the chloroplast. L-aspartate:oxygen oxidoreductase (EC 1.4.3.16), encoded by ATTsu_0_5G22600.
- H2O, water + Succinate semialdehyde + NAD+ + 0.447799 prot_standard -> NADH + Succinate + H+, proton in the chloroplast. succinate-semialdehyde:NAD+ oxidoreductase (EC 1.2.1.16, 1.2.1.24), no gene assigned. Evidence and GPR from Uniprot or BRENDA

Genes: At5g20070, ATTsu_0_5G22600

Subsystem: Nicotinate and nicotinamide metabolism